One subsystem of Theobroma_cacao_SEED_model (dengxiao01/model_contorl), a genome-scale metabolic model of Theobroma cacao: 3 reactions and 6 genes.
The model file names no subsystems; reactions are grouped by the subsystem or pathway that their identifiers have in BiGG, VMH, KEGG or MetaCyc, so a group may be only a fragment of its pathway.

1. RXN-9673, EC 6.2.1.3
   ATP + CoA + Linoleate -> PPi + AMP + Linoleoyl-CoA  (stroma_0)
   Genes: Thecc1EG026552t1 or Thecc1EG020579t1 or Thecc1EG006299t2 or Thecc1EG016459t1 or Thecc1EG002442t1 or Thecc1EG035112t4

2. RXN-9673, EC 6.2.1.3
   ATP + CoA + Linoleate -> PPi + AMP + Linoleoyl-CoA  (endoplasmic_Reticulum_0)
   Genes: Thecc1EG026552t1 or Thecc1EG020579t1 or Thecc1EG006299t2 or Thecc1EG016459t1 or Thecc1EG002442t1 or Thecc1EG035112t4

3. RXN-9673, EC 6.2.1.3
   ATP + CoA + Linoleate -> PPi + AMP + Linoleoyl-CoA  (peroxisome_0)
   Genes: Thecc1EG026552t1 or Thecc1EG020579t1 or Thecc1EG006299t2 or Thecc1EG016459t1 or Thecc1EG002442t1 or Thecc1EG035112t4

Genes: Thecc1EG026552t1, Thecc1EG020579t1, Thecc1EG006299t2, Thecc1EG016459t1, Thecc1EG002442t1, Thecc1EG035112t4

Subsystem: gamma-linolenate biosynthesis II (animals)